# Cardiolipin Biosynthesis CL(20:5(5Z,8Z,11Z,14Z,17Z)/18:2(9Z,12Z)/14:0/16:1(9Z)) (SMP0704512)

Organism: Rattus norvegicus
Category: Metabolite Pathway / Metabolic
Propagated by homology from SMP0243040

## Description
Cardiolipin (CL) is an important component of the inner mitochondrial membrane where it constitutes about 20% of the total lipid composition. It is essential for the optimal function of numerous enzymes that are involved in mitochondrial energy metabolism (Wikipedia). Cardiolipin biosynthesis occurs mainly in the mitochondria, but there also exists an alternative synthesis route for CDP-diacylglycerol that takes place in the endoplasmic reticulum. This second route may supplement this pathway. All membrane-localized enzymes are coloured dark green in the image. First, dihydroxyacetone phosphate (or glycerone phosphate) from glycolysis is used by the cytosolic enzyme glycerol-3-phosphate dehydrogenase [NAD(+)] to synthesize sn-glycerol 3-phosphate. Second, the mitochondrial outer membrane enzyme glycerol-3-phosphate acyltransferase esterifies an acyl-group to the sn-1 position of sn-glycerol 3-phosphate to form 1-acyl-sn-glycerol 3-phosphate (lysophosphatidic acid or LPA). Third, the enzyme 1-acyl-sn-glycerol-3-phosphate acyltransferase converts LPA into phosphatidic acid (PA or 1,2-diacyl-sn-glycerol 3-phosphate) by esterifying an acyl-group to the sn-2 position of the glycerol backbone. PA is then transferred to the inner mitochondrial membrane to continue cardiolipin synthesis. Fourth, magnesium-dependent phosphatidate cytidylyltransferase catalyzes the conversion of PA into CDP-diacylglycerol. Fifth, CDP-diacylglycerol--glycerol-3-phosphate 3-phosphatidyltransferase synthesizes phosphatidylglycerophosphate (PGP). Sixth, phosphatidylglycerophosphatase and protein-tyrosine phosphatase dephosphorylates PGP to form phosphatidylglycerol (PG). Last, cardiolipin synthase catalyzes the synthesis of cardiolipin by transferring a phosphatidyl group from a second CDP-diacylglycerol to PG. It requires a divalent metal cation cofactor.

## References
PMID 15057822, PMID 22673903, PMID 15489334, PMID 15632090